One subsystem of Gut microbiome atlas model msp_0618, a genome-scale metabolic model of Turicimonas muris (metagenomic species pangenome msp_0618): 9 reactions.
The model file names no subsystems; reactions are grouped by the subsystem or pathway that their identifiers have in BiGG, VMH, KEGG or MetaCyc, so a group may be only a fragment of its pathway.

1. UDP-N-acetylmuramoyl-L-alanyl-D-glutamyl-L-lysine:alanyl-D-alanine, EC 6.3.2.10
   ATP + Ala-Ala + UDP-N-acetylmuramoyl-L-alanyl-D-glutamyl-L-lysine => ADP + Phosphate + H+ + UDP-N-acetylmuramoyl-L-alanyl-D-glutamyl-L-lysyl-D-alanyl-D-alanine  (cytosol)

2. UDP-N-acetylmuramoyl-L-alanyl-D-glutamyl-L-lysine:alanyl-D-alanine, EC 6.3.2.10
   ATP + Ala-Ala + UDP-N-acetylmuramoyl-L-alanyl-gamma-D-glutamyl-L-lysine => ADP + Phosphate + H+ + UDPMurAc(oyl-L-Ala-D-gamma-Glu-L-Lys-D-Ala-D-Ala)  (cytosol)

3. UDPMurAc(oyl-L-Ala-D-gamma-Glu-L-Lys-D-Ala-D-Ala):undecaprenyl-, EC 2.7.8.13
   Undecaprenylphosphate + UDPMurAc(oyl-L-Ala-D-gamma-Glu-L-Lys-D-Ala-D-Ala) <=> UMP + MurAc(oyl-L-Ala-D-gamma-Glu-L-Lys-D-Ala-D-Ala)-diphospho- undecaprenol  (cytosol)

4. UDPMurAc(oyl-L-Ala-D-gamma-Glu-L-Lys-D-Ala-D-Ala):undecaprenyl-, EC 2.7.8.13
   Undecaprenylphosphate + UDP-N-acetylmuramoyl-L-alanyl-D-glutamyl-6-carboxy-L-lysyl-D-alanyl- D-alanine <=> UMP + Undecaprenyl-diphospho-N-acetylmuramoyl-L-alanyl-D-glutamyl-meso-2-6-diaminopimeloyl-D-alanyl-D-alanine  (cytosol)

5. UDP-N-acetylglucosamine-N-acetylmuramyl-(pentapeptide)pyrophosphoryl-undecaprenol N-acetylglucosamine transferase, EC 2.4.1.227
   UDP-N-acetylglucosamine + Undecaprenyl-diphospho-N-acetylmuramoyl-L-alanyl-D-glutamyl-meso-2-6-diaminopimeloyl-D-alanyl-D-alanine <=> UDP + Undecaprenyl-diphospho-N-acetylmuramoyl--N-acetylglucosamine-L-ala-D-glu-meso-2-6-diaminopimeloyl-D-ala-D-ala  (cytosol)

6. UDP-N-acetylglucosamine-N-acetylmuramyl-(pentapeptide)pyrophosphoryl-undecaprenol N-acetylglucosamine transferase, EC 2.4.1.227
   UDP-N-acetylglucosamine + MurAc(oyl-L-Ala-D-gamma-Glu-L-Lys-D-Ala-D-Ala)-diphospho- undecaprenol <=> UDP + Undecaprenyl-diphospho-N-acetylmuramoyl-(N-acetylglucosamine)-L-alanyl-gamma-D-glutamyl-L-lysyl-D-alanyl-D-alanine  (cytosol)

7. Undecaprenyl-diphospho-N-acetylmuramoyl-(N-acetylglucosamine)-, EC 6.3.1.2
   ATP + NH3 + Undecaprenyl-diphospho-N-acetylmuramoyl-(N-acetylglucosamine)-L-alanyl-gamma-D-glutamyl-L-lysyl-D-alanyl-D-alanine => ADP + Phosphate + H+ + Undecaprenyl-diphospho-N-acetylmuramoyl-(N-acetylglucosamine)-L-alanyl-D-isoglutaminyl-L-lysyl-D-alanyl-D-alanine  (cytosol)

8. ATP:undecaprenol phosphotransferase, EC 2.7.1.66
   ATP + Undecaprenol => ADP + Undecaprenylphosphate  (cytosol)

9. Undecaprenyl-diphosphate phosphohydrolase, EC 3.6.1.27
   H2O + Bactoprenyl diphosphate => Phosphate + H+ + Undecaprenylphosphate  (cytosol)

Subsystem: Peptidoglycan biosynthesis